rk_A_aegypti (natJimenez/eukaryo_methods): Retinol metabolism
Organism: an organism or community that the file does not name
19 reactions and 242 genes.
The model file names no subsystems; reactions are grouped by the subsystem or pathway that their identifiers have in BiGG, VMH, KEGG or MetaCyc, so a group may be only a fragment of its pathway.

reaction | equation | compartment | EC | gene rule | PMID
MNXR153092: beta-carotene:oxygen 15,15'-oxidoreductase (bond-cleaving) | Oxygen + beta-Carotene <-> 2 Retinal | system | 1.13.11.63 | XP_021693849.1 or XP_001656637.1 | -
MNXR103412: retinal:NAD+ oxidoreductase | H2O + NAD+ + Retinal <-> NADH + H+ + Retinoate | system | 1.2.1.36 | XP_001653648.2 or XP_001660495.2 or XP_001648014.1 | -
MNXR107323: retinal:oxygen oxidoreductase | H2O + Oxygen + Retinal <-> Hydrogen peroxide + Retinoate | system | 1.2.3.1 | XP_001662131.2 or XP_001648863.2 or XP_001654511.2 or XP_021699065.1 or XP_021699063.1 or XP_001654510.2 or XP_011493547.2 or XP_021695235.1 or XP_001654493.2 or XP_021699064.1 | -
MNXR147900 | UDP-glucuronate + Retinoate -> UDP + all-trans-Retinoyl-beta-glucuronide | system | 2.4.1.17 | XP_001663166.2 or XP_001663167.2 or XP_021696367.1 or XP_021699050.1 or XP_021699048.1 or XP_001654498.2 or XP_021696236.1 or XP_021696237.1 or XP_001654514.2 or XP_001663165.2 or XP_021702424.1 or XP_021702425.1 or XP_021702426.1 or XP_021702427.1 or XP_021702436.1 or XP_001662128.2 or XP_001659549.2 or XP_001653602.1 or XP_001660379.1 or XP_021696238.1 or XP_021702428.1 or XP_001653600.1 or XP_011493156.1 or XP_021695840.1 or XP_021699049.1 or XP_001663064.2 or XP_021699605.1 or XP_001663065.1 or XP_001650274.2 or XP_021706306.1 or XP_001653288.2 or XP_001662092.2 or XP_001663067.1 or XP_021699606.1 or XP_021711761.1 or XP_001663066.1 or XP_021695218.1 or XP_021699607.1 or XP_001659454.2 or XP_001650422.2 or XP_021699604.1 or XP_001659455.2 or XP_021702706.1 or XP_021702708.1 or XP_001651580.2 | -
MNXR146274 | Oxygen + Retinoate + [Reduced NADPH---hemoprotein reductase] -> H2O + [Oxidized NADPH---hemoprotein reductase] + all-trans-18-Hydroxyretinoic acid | system | 1.14.14.1, 1.14.14.- | XP_021694388.1 or XP_001649103.2 or XP_001655966.1 or XP_021695787.1 or XP_001652930.1 or XP_001658816.2 or XP_001656766.3 or XP_001654558.1 or XP_001652927.1 or XP_001652926.3 or XP_001651434.2 or XP_021706624.1 or XP_001653674.1 or XP_001653687.3 or XP_001649097.2 or XP_001653673.1 or XP_001653671.1 or XP_001652216.1 or XP_001652218.2 or XP_001653677.1 or XP_021705958.1 or XP_021705963.1 or XP_001653675.1 or XP_021693512.1 or XP_001653676.1 or XP_001652222.1 or XP_001657206.1 or XP_021700263.1 or XP_001649108.2 or XP_021703140.1 or XP_001649107.2 or XP_021705961.1 or XP_021700262.1 or XP_021700264.1 or XP_021700265.1 or XP_011493176.1 or XP_001652217.1 or XP_021705962.1 or XP_001661968.1 or XP_021700373.1 or XP_001653672.1 or XP_001661969.1 or XP_021693513.1 or XP_021702544.1 or XP_001653509.1 or XP_001649095.1 or XP_001649098.2 or XP_001649100.3 or XP_001649101.2 or XP_001649312.1 or XP_021710387.1 or XP_001649311.2 or XP_001653903.2 or XP_001649106.2 or XP_001649932.1 or XP_001649093.1 or XP_001649094.1 or XP_001653678.1 or XP_001653682.1 or XP_001653683.1 or XP_011492959.1 or XP_021703138.1 or XP_021703139.1 or XP_021702543.1 or XP_001653686.1 or XP_021703135.1 or XP_021703137.1 or XP_001653042.2 or XP_021702106.1 or XP_001650160.2 or XP_001653040.2 or XP_021702449.1 or XP_021703682.1 or XP_001657205.2 or XP_001659661.2 or XP_001653043.3 or XP_001656107.2 or XP_001652487.1 or XP_001653689.3 or XP_001652486.1 or XP_021704701.1 or XP_001658387.1 or XP_021703132.1 or XP_001652488.1 or XP_021710177.1 or XP_001653690.1 or XP_001652490.2 or XP_001653688.1 or XP_001650095.3 or XP_001664290.2 or XP_021704573.1 or XP_021699800.1 or XP_001658673.2 or XP_001652922.1 or XP_021705929.1 or XP_001649935.3 or XP_021710980.1 or XP_001663987.1 or XP_001652928.1 or XP_001652925.2 or XP_021705200.1 or XP_021703143.1 or XP_021695812.1 or XP_001658068.2 or XP_001660657.2 or XP_011493771.2 or XP_001664239.2 or XP_001649682.2 or XP_021706633.1 or XP_001662870.1 or XP_001648376.1 or XP_021707901.1 or XP_021708438.1 or XP_021708567.1 or XP_001651778.2 or XP_001662868.2 or XP_021706401.1 or XP_021709352.1 or XP_001662864.3 or XP_001657609.1 or XP_001662865.3 or XP_001661895.1 or XP_001655570.2 or XP_021706634.1 or XP_001663753.1 or XP_001663752.2 or XP_021709045.1 or XP_021709294.1 or XP_021708777.1 or XP_001662866.2 or XP_001655568.1 or XP_021709383.1 or XP_021706946.1 or XP_021707479.1 or XP_021695385.1 | -
MNXR192026 | Oxygen + Retinoate + [Reduced NADPH---hemoprotein reductase] <-> H2O + [Oxidized NADPH---hemoprotein reductase] + all-trans-4-Hydroxyretinoic acid | system | 1.14.14.1, 1.14.14.- | XP_021694388.1 or XP_001649103.2 or XP_001655966.1 or XP_021695787.1 or XP_001652930.1 or XP_001658816.2 or XP_001656766.3 or XP_001654558.1 or XP_001652927.1 or XP_001652926.3 or XP_001651434.2 or XP_021706624.1 or XP_001653674.1 or XP_001653687.3 or XP_001649097.2 or XP_001653673.1 or XP_001653671.1 or XP_001652216.1 or XP_001652218.2 or XP_001653677.1 or XP_021705958.1 or XP_021705963.1 or XP_001653675.1 or XP_021693512.1 or XP_001653676.1 or XP_001652222.1 or XP_001657206.1 or XP_021700263.1 or XP_001649108.2 or XP_021703140.1 or XP_001649107.2 or XP_021705961.1 or XP_021700262.1 or XP_021700264.1 or XP_021700265.1 or XP_011493176.1 or XP_001652217.1 or XP_021705962.1 or XP_001661968.1 or XP_021700373.1 or XP_001653672.1 or XP_001661969.1 or XP_021693513.1 or XP_021702544.1 or XP_001653509.1 or XP_001649095.1 or XP_001649098.2 or XP_001649100.3 or XP_001649101.2 or XP_001649312.1 or XP_021710387.1 or XP_001649311.2 or XP_001653903.2 or XP_001649106.2 or XP_001649932.1 or XP_001649093.1 or XP_001649094.1 or XP_001653678.1 or XP_001653682.1 or XP_001653683.1 or XP_011492959.1 or XP_021703138.1 or XP_021703139.1 or XP_021702543.1 or XP_001653686.1 or XP_021703135.1 or XP_021703137.1 or XP_001653042.2 or XP_021702106.1 or XP_001650160.2 or XP_001653040.2 or XP_021702449.1 or XP_021703682.1 or XP_001657205.2 or XP_001659661.2 or XP_001653043.3 or XP_001656107.2 or XP_001652487.1 or XP_001653689.3 or XP_001652486.1 or XP_021704701.1 or XP_001658387.1 or XP_021703132.1 or XP_001652488.1 or XP_021710177.1 or XP_001653690.1 or XP_001652490.2 or XP_001653688.1 or XP_001650095.3 or XP_001664290.2 or XP_021704573.1 or XP_021699800.1 or XP_001658673.2 or XP_001652922.1 or XP_021705929.1 or XP_001649935.3 or XP_021710980.1 or XP_001663987.1 or XP_001652928.1 or XP_001652925.2 or XP_021705200.1 or XP_021703143.1 or XP_021695812.1 or XP_001658068.2 or XP_001660657.2 or XP_011493771.2 or XP_001664239.2 or XP_001649682.2 or XP_021706633.1 or XP_001662870.1 or XP_001648376.1 or XP_021707901.1 or XP_021708438.1 or XP_021708567.1 or XP_001651778.2 or XP_001662868.2 or XP_021706401.1 or XP_021709352.1 or XP_001662864.3 or XP_001657609.1 or XP_001662865.3 or XP_001655570.2 or XP_021706634.1 or XP_001663753.1 or XP_001663752.2 or XP_021709045.1 or XP_021709294.1 or XP_021708777.1 or XP_001655568.1 or XP_021709383.1 or XP_021706946.1 or XP_021695385.1 | -
MNXR111936 | NADPH + Oxygen + H+ + Retinoate -> H2O + NADP+ + all-trans-5,6-Epoxyretinoic acid | system | 1.14.14.1, 1.14.14.- | XP_021694388.1 or XP_001649103.2 or XP_001655966.1 or XP_021695787.1 or XP_001652930.1 or XP_001658816.2 or XP_001656766.3 or XP_001654558.1 or XP_001652927.1 or XP_001652926.3 or XP_001651434.2 or XP_021706624.1 or XP_001653674.1 or XP_001653687.3 or XP_001649097.2 or XP_001653673.1 or XP_001653671.1 or XP_001652216.1 or XP_001652218.2 or XP_001653677.1 or XP_021705958.1 or XP_021705963.1 or XP_001653675.1 or XP_021693512.1 or XP_001653676.1 or XP_001652222.1 or XP_001657206.1 or XP_021700263.1 or XP_001649108.2 or XP_021703140.1 or XP_001649107.2 or XP_021705961.1 or XP_021700262.1 or XP_021700264.1 or XP_021700265.1 or XP_011493176.1 or XP_001652217.1 or XP_021705962.1 or XP_001661968.1 or XP_021700373.1 or XP_001653672.1 or XP_001661969.1 or XP_021693513.1 or XP_021702544.1 or XP_001653509.1 or XP_001649095.1 or XP_001649098.2 or XP_001649100.3 or XP_001649101.2 or XP_001649312.1 or XP_021710387.1 or XP_001649311.2 or XP_001653903.2 or XP_001649106.2 or XP_001649932.1 or XP_001649093.1 or XP_001649094.1 or XP_001653678.1 or XP_001653682.1 or XP_001653683.1 or XP_011492959.1 or XP_021703138.1 or XP_021703139.1 or XP_021702543.1 or XP_001653686.1 or XP_021703135.1 or XP_021703137.1 or XP_001653042.2 or XP_021702106.1 or XP_001650160.2 or XP_001653040.2 or XP_021702449.1 or XP_021703682.1 or XP_001657205.2 or XP_001659661.2 or XP_001653043.3 or XP_001656107.2 or XP_001652487.1 or XP_001653689.3 or XP_001652486.1 or XP_021704701.1 or XP_001658387.1 or XP_021703132.1 or XP_001652488.1 or XP_021710177.1 or XP_001653690.1 or XP_001652490.2 or XP_001653688.1 or XP_001650095.3 or XP_001664290.2 or XP_021704573.1 or XP_021699800.1 or XP_001658673.2 or XP_001652922.1 or XP_021705929.1 or XP_001649935.3 or XP_021710980.1 or XP_001663987.1 or XP_001652928.1 or XP_001652925.2 or XP_021705200.1 or XP_021703143.1 or XP_021695812.1 or XP_001658068.2 or XP_001660657.2 or XP_011493771.2 or XP_001664239.2 or XP_001649682.2 or XP_021706633.1 or XP_001662870.1 or XP_001648376.1 or XP_021707901.1 or XP_021708438.1 or XP_021708567.1 or XP_001651778.2 or XP_001662868.2 or XP_021706401.1 or XP_021709352.1 or XP_001662864.3 or XP_001657609.1 or XP_001662865.3 or XP_001655570.2 or XP_021706634.1 or XP_001663753.1 or XP_001663752.2 or XP_021709045.1 or XP_021709294.1 or XP_021708777.1 or XP_001655568.1 or XP_021709383.1 or XP_021706946.1 or XP_021695385.1 | -
MNXR189842: retinol:NAD+ oxidoreductase | NAD+ + Retinol <-> NADH + H+ + Retinal | system | 1.1.1.1, 1.1.1.105 | XP_021705167.1 or XP_021706998.1 or XP_021706447.1 or XP_001648843.2 or XP_001661689.1 or XP_021701800.1 or XP_021701801.1 or XP_021701802.1 or XP_021701803.1 or XP_021695879.1 or XP_021695890.1 or XP_021695873.1 or XP_021711709.1 or XP_001660285.1 or XP_001648844.1 or XP_021698248.1 or XP_001651887.1 or XP_021705343.1 or XP_021705344.1 or XP_001651898.2 or XP_001651899.2 or XP_001649748.1 or XP_001663811.2 or XP_021705093.1 or XP_001660284.1 or XP_001660286.1 | -
MNXR189844: retinol: NADP+ oxidoreductase | NADP+ + Retinol <-> NADPH + H+ + Retinal | system | 1.1.1.300, 1.1.1.- | XP_001657588.2 or XP_001655347.2 or XP_001663676.1 or XP_021695960.1 or XP_021695961.1 or XP_001663677.1 or XP_021705237.1 or XP_021705238.1 or XP_021705239.1 or XP_021705236.1 or XP_001656338.2 or XP_001656339.2 or XP_021708781.1 or XP_001652932.1 or XP_001662674.2 or XP_001661521.1 or XP_021699002.1 or XP_001649410.2 | -
MNXR147634: Acyl-CoA:retinol O-acyltransferase | Acyl-CoA + Retinol -> CoA + Retinyl ester | system | 2.3.1.76 | XP_021703032.1 or XP_021703033.1 or XP_021703034.1 | -
MNXR150239: all-trans-retinyl ester acylhydrolase, 11-cis-retinol forming | H2O + Retinyl ester -> Fatty acid + 11-cis-Retinol | system | 3.1.1.64 | XP_021693849.1 or XP_001656637.1 | -
MNXR96890: 11-cis-retinol: NADP+ oxidoreductase | NADP+ + 11-cis-Retinol <-> NADPH + H+ + 11-cis-Retinal | system | 1.1.1.- | XP_001663676.1 or XP_021695960.1 or XP_021695961.1 or XP_001663677.1 or XP_021705237.1 or XP_021705238.1 or XP_021705239.1 or XP_021705236.1 or XP_001656338.2 or XP_001656339.2 or XP_021708781.1 or XP_001652932.1 or XP_001661521.1 or XP_021699002.1 or XP_001649410.2 | -
MNXR150228: Palmitoyl-CoA:retinol O-acyltransferase | Palmitoyl-CoA + 11-cis-Retinol <-> CoA + 11-cis-Retinyl palmitate | system | 2.3.1.76 | XP_021703032.1 or XP_021703033.1 or XP_021703034.1 | -
MNXR195415: Palmitoyl-CoA:retinol O-acyltransferase | Palmitoyl-CoA + Retinol -> CoA + Retinyl palmitate | system | 2.3.1.76 | XP_021703032.1 or XP_021703033.1 or XP_021703034.1 | -
MNXR103442 | NADP+ + 9-cis-Retinol <-> NADPH + H+ + 9-cis-Retinal | system | 1.1.1.- | XP_001657588.2 or XP_001655347.2 or XP_001663676.1 or XP_021695960.1 or XP_021695961.1 or XP_001663677.1 or XP_021705237.1 or XP_021705238.1 or XP_021705239.1 or XP_021705236.1 or XP_001656338.2 or XP_001656339.2 or XP_021708781.1 or XP_001652932.1 or XP_001662674.2 or XP_001661521.1 or XP_021699002.1 or XP_001649410.2 | -
MNXR150231: retinal:oxygen oxidoreductase | H2O + Oxygen + 9-cis-Retinal <-> Hydrogen peroxide + 9-cis-Retinoic acid | system | 1.2.3.1 | XP_001662131.2 or XP_001648863.2 or XP_001654511.2 or XP_021699065.1 or XP_021699063.1 or XP_001654510.2 or XP_011493547.2 or XP_021695235.1 or XP_001654493.2 or XP_021699064.1 | -
MNXR103565: retinal:NAD+ oxidoreductase | H2O + NAD+ + 9-cis-Retinal <-> NADH + H+ + 9-cis-Retinoic acid | system | 1.2.1.36 | XP_001653648.2 or XP_001660495.2 or XP_001648014.1 | -
R05041: rxn03415 | Bathorhodopsin -> Lumirhodopsin | system | - | - | -
R06194: rxn04144 | Lumirhodopsin -> Metarhodopsin | system | - | - | -